One subsystem of Generated from BioCyc Pathway/Genome Database (SystemsBioinformatics/pub-data), a genome-scale metabolic model of an organism or community that the file does not name: 4 reactions and 2 genes.

reaction | equation | compartment | EC | gene rule | PMID
PHOSMANMUT-RXN-MANNOSE-1P//MANNOSE-6P.23. | alpha-D-mannopyranose 6-phosphate -> alpha-D-mannose 1-phosphate | CCO-CYTOSOL | 5.4.2.8 | (BP1970) or (BP3141) | -
2.7.7.13-RXN | alpha-D-mannose 1-phosphate + GTP + H+ -> GDP-alpha-D-mannose + diphosphate | CCO-CYTOSOL | 2.7.7.13 | - | -
PHOSMANMUT-RXN-MANNOSE-1P//CPD-15711.22. | beta-D-mannopyranose 6-phosphate -> alpha-D-mannose 1-phosphate | CCO-CYTOSOL | 5.4.2.8 | (BP1970) or (BP3141) | -
D-Mannose 6-phosphate 1,6-phosphomutase | D-mannopyranose 6-phosphate -> alpha-D-mannose 1-phosphate | CCO-CYTOSOL | 5.4.2.8 | (BP1970) or (BP3141) | -

Subsystem: GDP-mannose biosynthesis